Bile acid biosynthesis in Homo sapiens (part 2 of 2)
Subsystem of blankName (saracardoso/Metabolic_Models), a genome-scale metabolic model of Homo sapiens. It holds 230 reactions and 97 genes.

reaction | equation | compartment | EC | gene rule | PMID
MAR01685 | 5beta-cholestane-3alpha,7alpha,26-triol + NADP+ => 3alpha,7alpha-dihydroxy-5beta-cholestan-26-al + H+ + NADPH | mitochondria | 1.14.13.15 | CYP27A1 | 1708392, 9660774 Closed in the default model.
MAR01693 | 3alpha,7alpha-dihydroxy-5beta-cholestan-26-al + NADPH + O2 => 3alpha,7alpha-dihydroxy-5beta-cholestanate + H2O + NADP+ | mitochondria | 1.14.13.15 | CYP27A1 | 1708392, 9660774 Closed in the default model.
MAR02891: RE1807M | 3alpha,7alpha-dihydroxy-5beta-cholestan-26-al + H2O + NADP+ => 3alpha,7alpha-dihydroxy-5beta-cholestanate + 2 H+ + NADPH | mitochondria | 1.14.13.67 | CYP27A1 | 9660774 Closed in the default model.
MAR01567: 5-Beta-Cytochrome P450, Family 27, Subfamily A, Polypeptide 1 | 5beta-cholestane-3alpha,7alpha,26-triol + H+ + NADPH + O2 => 3alpha,7alpha-dihydroxy-5beta-cholestan-26-al + 2 H2O + NADP+ | mitochondria | 1.14.13.15 | CYP27A1 | - Closed in the default model.
MAR02885: RE1804M | 5beta-cholestane-3alpha,7alpha,26-triol + NAD+ => 3alpha,7alpha-dihydroxy-5beta-cholestan-26-al + H+ + NADH | mitochondria | 1.5.3.11 | CYP27A1 | 9660774 Closed in the default model.
MAR01687 | 5beta-cholestane-3alpha,7alpha-diol + H+ + NADPH + O2 => 5beta-cholestane-3alpha,7alpha,27-triol + H2O + NADP+ | mitochondria | 1.14.15.15 | CYP27A1 | 11454857 Closed in the default model.
MAR01689 | 5beta-cholestane-3alpha,7alpha,27-triol + NAD+ => 3alpha,7alpha-dihydroxy-5beta-cholestan-27-al + H+ + NADH | mitochondria | 1.14.15.15 | CYP27A1 | 9660774 Closed in the default model.
MAR01691 | 3alpha,7alpha-dihydroxy-5beta-cholestan-27-al + H2O + NADP+ => 3alpha,7alpha-dihydroxy-5beta-cholestanate + 2 H+ + NADPH | mitochondria | 1.14.13.15 | CYP27A1 | 9660774 Closed in the default model.
MAR01699 | 3alpha,7alpha-dihydroxy-5beta-cholestanate + ATP + CoA => 25(R)DHCA-CoA + AMP + PPi | endoplasmic reticulum | 6.2.1.28, 6.2.1.7 | SLC27A5 or SLC27A2 | 10198260, 12543708, 3183523
MAR01700 | 3alpha,7alpha-dihydroxy-5beta-cholestanate + ATP + CoA => 25(R)DHCA-CoA + AMP + PPi | peroxisome | 6.2.1.28, 6.2.1.7 | SLC27A5 or SLC27A2 | 10198260, 12543708, 3183523
MAR01703 | 25(R)DHCA-CoA => 25(S)DHCA-CoA | peroxisome | 5.1.99.4 | AMACR | 7649182, 11060344, 10655068 Closed in the default model.
MAR01704 | 25(S)DHCA-CoA + O2 => 3alpha,7alpha-dihydroxy-5beta-cholest-24-enoyl-CoA + H2O2 | peroxisome | 1.17.99.3 | ACOX2 | 8943006, 8387517 Closed in the default model.
MAR01706 | 3alpha,7alpha-dihydroxy-5beta-cholest-24-enoyl-CoA + H2O => (24R,25R)3alpha,7alpha,24-trihydroxy-5beta-cholestanoyl-CoA | peroxisome | 4.2.1.107 | ACAA1 and EHHADH and HSD17B4 | 8902629
MAR01708 | (24R,25R)3alpha,7alpha,24-trihydroxy-5beta-cholestanoyl-CoA + NAD+ => 3alpha,7alpha-dihydroxy-24-oxo-5beta-cholestanoyl coa + H+ + NADH | peroxisome | 4.2.1.107 | ACAA1 and EHHADH and HSD17B4 | 8902629
MAR01710 | 3alpha,7alpha-dihydroxy-24-oxo-5beta-cholestanoyl coa + CoA => chenodeoxycholoyl-CoA + propanoyl-CoA | peroxisome | 2.3.1.176, 2.3.1.154 | ACAA1 or SCP2 or MYO5B | 1703300, 10706581
MAR01720 | chenodeoxycholoyl-CoA + taurine => CoA + taurochenodeoxycholate | peroxisome | 2.3.1.65 | BAAT | 12810727, 6884990
MAR00085: Bile Acid Coenzyme A: Amino Acid N-Acyltransferase | chenodeoxycholoyl-CoA + glycine => CoA + glycochenodeoxycholate | peroxisome | 2.3.1.65 | BAAT | - Closed in the default model.
MAR01456: Hydroxysteroid (17-Beta) Dehydrogenase 4 | (24R,25R)3alpha,7alpha,24-trihydroxy-5beta-cholestanoyl-CoA + 2 H+ + 2 NADPH + O2 => 3alpha,7alpha-dihydroxy-5beta-cholest-24-enoyl-CoA + 3 H2O + 2 NADP+ | peroxisome | - | HSD17B4 | -
MAR00059: Acyl-Coenzyme A Oxidase 2, Branched Chain | 3alpha,7alpha-dihydroxy-5beta-cholest-24-enoyl-CoA + FADH2 + 0.5 O2 => (24R,25R)3alpha,7alpha,24-trihydroxy-5beta-cholestanoyl-CoA + FAD | peroxisome | 1.3.3.6 | ACOX2 | 11181649 Closed in the default model.
MAR01711: Peroxisomal Thiolase 2 | 7 3alpha,7alpha-dihydroxy-5beta-cholest-24-enoyl-CoA + 3 CO2 + 8 CoA + 2 H2O => 8 propanoyl-CoA + 7 Chenodeoxyglycocholoyl Coenzyme A | peroxisome | 2.7.7.4 | SCP2 | 1703300
MAR00084: Bile Acid Coenzyme A: Amino Acid N-Acyltransferase | glycine + Chenodeoxyglycocholoyl Coenzyme A => CoA + glycochenodeoxycholate | peroxisome | 2.3.1.65 | BAAT | -
MAR00069: Alpha-Methylacyl Coenzyme A Racemase (Reductase) | 25(R)DHCA-CoA + 0.5 O2 => 3alpha,7alpha-dihydroxy-5beta-cholest-24-enoyl-CoA + H2O | peroxisome | 5.1.99.4 | AMACR | -
MAR02953: Propionyl Coenzyme A C2-Trimethyltridecanoyltransferase | 25(R)DHCA-CoA + CoA + O2 => chenodeoxycholoyl-CoA + H2O + propanoyl-CoA | peroxisome | 2.3.1.154 | SCP2 | 10706581
MAR01727 | AMP + chenodeoxycholoyl-CoA + PPi <=> ATP + chenodiol + CoA | endoplasmic reticulum | 6.2.1.7 | SLC27A5 or SLC27A2 | 10749848, 10884298, 15026425, 438652, 6173037
MAR01735 | cholesterol + H+ + NADPH + O2 => 24-hydroxycholesterol + H2O + NADP+ | cytosol | 1.14.13.98 | CYP46A1 | 14640697, 10377398
MAR01737 | 24-hydroxycholesterol + H+ + NADPH + O2 => cholest-5-ene-3beta,7alpha,24(S)-triol + H2O + NADP+ | cytosol | 1.14.13.99 | CYP39A1 | 10748047 Closed in the default model.
MAR01738 | cholest-5-ene-3beta,7alpha,24(S)-triol + NAD+ => 4-cholesten-7alpha,24(S)-diol-3-one + H+ + NADH | cytosol | 1.1.1.181 | HSD3B7 | 12679481, 11067870
MAR01739 | 4-cholesten-7alpha,24(S)-diol-3-one + H+ + NADPH + O2 => 4-cholesten-7alpha,12alpha,24(S)-triol-3-one + H2O + NADP+ | cytosol | 1.14.13.95 | CYP8B1 | 10051404
MAR01740 | 4-cholesten-7alpha,12alpha,24(S)-triol-3-one + H+ + NADPH => 5beta-cholestan-7alpha,12alpha,24(S)-triol-3-one + NADP+ | cytosol | 1.3.1.3 | AKR1D1 | 7508385
MAR01742 | 5beta-cholestan-7alpha,12alpha,24(S)-triol-3-one + H+ + NADPH => 5beta-cholestan-3alpha,7alpha,12alpha,24(S)-tetrol + NADP+ | cytosol | 1.1.1.50 | AKR1C4 | 11158055
MAR01741 | 4-cholesten-7alpha,24(S)-diol-3-one + H+ + NADPH => 5beta-cholestan-7alpha,24(S)-diol-3-one + NADP+ | cytosol | 1.3.1.3 | AKR1D1 | 7508385
MAR01743 | 5beta-cholestan-7alpha,24(S)-diol-3-one + H+ + NADPH => 5beta-cholestan-3alpha,7alpha,24(S)-triol + NADP+ | cytosol | 1.1.1.50 | AKR1C4 | 11158055
MAR01746 | 5beta-cholestan-3alpha,7alpha,12alpha,24(S)-tetrol + H+ + NADPH + O2 => 5beta-cholestan-3alpha,7alpha,12alpha,24(S),27-pentol + H2O + NADP+ | mitochondria | 1.14.13.15 | CYP27A1 | 1708392, 2019602, 9660774
MAR01748 | 5beta-cholestan-3alpha,7alpha,12alpha,24(S),27-pentol + H+ + NADPH + O2 => 3alpha,7alpha,12alpha,24(S)-tetrahydroxy-5beta-cholestan-27-al + 2 H2O + NADP+ | mitochondria | 1.14.13.15 | CYP27A1 | 1708392, 9660774
MAR01750 | 3alpha,7alpha,12alpha,24(S)-tetrahydroxy-5beta-cholestan-27-al + NADPH + O2 => H2O + NADP+ + tetraHCA | mitochondria | 1.14.13.15 | CYP27A1 | 1708392, 9660774
MAR01747 | 5beta-cholestan-3alpha,7alpha,24(S)-triol + H+ + NADPH + O2 => 5beta-cholestan-3alpha,7alpha,24(S),27-tetrol + H2O + NADP+ | mitochondria | 1.14.13.15 | CYP27A1 | 1708392, 2019602, 9660774
MAR01749 | 5beta-cholestan-3alpha,7alpha,24(S),27-tetrol + H+ + NADPH + O2 => 3alpha,7alpha,24(S)-trihydroxy-5beta-cholestan-27-al + 2 H2O + NADP+ | mitochondria | 1.14.13.15 | CYP27A1 | 1708392, 9660774
MAR01751 | 3alpha,7alpha,24(S)-trihydroxy-5beta-cholestan-27-al + NADPH + O2 => 3,7,24THCA + H2O + NADP+ | mitochondria | 1.14.13.15 | CYP27A1 | 1708392, 9660774
MAR01754 | ATP + CoA + tetraHCA => 25(R)TetraHCA-CoA + AMP + PPi | cytosol | 6.2.1.7 | SLC27A5 or SLC27A2 | 10479480, 10749848, 11980911
MAR01756 | 3,7,24THCA + ATP + CoA => 3,7,24THCA-CoA + AMP + PPi | cytosol | 6.2.1.7 | SLC27A5 or SLC27A2 | 10479480, 10749848, 11980911
MAR01760 | 25(R)TetraHCA-CoA => (24R,25R)3alpha,7alpha,12alpha,24-tetrahydroxy-5beta-cholestanoyl-CoA | peroxisome | 5.1.99.4 | AMACR | 7649182, 11060344, 10655068
MAR01761 | 3,7,24THCA-CoA => (24R,25R)3alpha,7alpha,24-trihydroxy-5beta-cholestanoyl-CoA | peroxisome | 5.1.99.4 | AMACR | 7649182, 11060344, 10655068
MAR01762 | cholesterol + H+ + NADPH + O2 => 27-hydroxycholesterol + H2O + NADP+ | mitochondria | 1.14.13.15 | CYP27A1 | 1708392 Closed in the default model.
MAR01765 | 27-hydroxycholesterol + H+ + NADPH + O2 => cholest-5-ene-3beta,7alpha,27-triol + H2O + NADP+ | cytosol | 1.14.13.100 | CYP7B1 | 10588945 Closed in the default model.
MAR01766 | cholest-5-ene-3beta,7alpha,27-triol + NAD+ => 4-cholesten-7alpha,27-diol-3-one + H+ + NADH | cytosol | 1.1.1.181 | HSD3B7 | 12679481, 11067870 Closed in the default model.
MAR01767 | 4-cholesten-7alpha,27-diol-3-one + H+ + NADPH + O2 => 4-cholesten-7alpha,12alpha,27-triol-3-one + H2O + NADP+ | cytosol | 1.14.13.95 | CYP8B1 | 10051404 Closed in the default model.
MAR01768 | 4-cholesten-7alpha,12alpha,27-triol-3-one + H+ + NADPH => 5beta-cholestan-7alpha,12alpha,27-triol-3-one + NADP+ | cytosol | 1.3.1.3 | AKR1D1 | 7508385 Closed in the default model.
MAR01770 | 5beta-cholestan-7alpha,12alpha,27-triol-3-one + H+ + NADPH => 5beta-cholestane-3alpha,7alpha,12alpha,26-tetrol + NADP+ | cytosol | 1.1.1.50 | AKR1C4 | 11158055 Closed in the default model.
MAR01769 | 4-cholesten-7alpha,27-diol-3-one + H+ + NADPH => 5beta-cholestan-7alpha,27-diol-3-one + NADP+ | cytosol | 1.3.1.3 | AKR1D1 | 7508385 Closed in the default model.
MAR01771 | 5beta-cholestan-7alpha,27-diol-3-one + H+ + NADPH => 5beta-cholestane-3alpha,7alpha,26-triol + NADP+ | cytosol | 1.1.1.50 | AKR1C4 | 11158055 Closed in the default model.
MAR01776 | cholesterol + H+ + NADPH + O2 => 25-hydroxycholesterol + H2O + NADP+ | endoplasmic reticulum | 1.14.99.38 | CH25H | 9852097
MAR01777 | 25-hydroxycholesterol + H+ + NADPH + O2 => cholest-5-ene-3beta,7alpha,25-triol + H2O + NADP+ | endoplasmic reticulum | 1.14.13.100 | CYP7B1 | 10588945 Closed in the default model.
MAR02184: Cholest-5-Ene-3Beta, 7Alpha-Diol:NAD+ 3-Oxidoreductase Bile Acid Biosynthesis | 25-hydroxycholesterol + NADP+ => 7alpha-hydroxycholest-4-en-3-one + H+ + NADPH | endoplasmic reticulum | 1.1.1.181 | HSD3B7 | 12679481 Closed in the default model.
MAR01781 | cholesterol + H+ + NADPH + O2 => 20-hydroxycholesterol + H2O + NADP+ | endoplasmic reticulum | 1.14.99.38 | CH25H | 9852097 Closed in the default model.
MAR01783 | 20-hydroxycholesterol + NAD+ => 7alpha-hydroxycholest-4-en-3-one + H+ + NADH | endoplasmic reticulum | 1.1.1.145, 5.3.3.1 | HSD3B1 or HSD3B2 | 11067870, 11454857, 10599696, 1401999 Closed in the default model.
MAR01784 | cholesterol + H+ + NADPH + O2 => 26-hydroxycholesterol + H2O + NADP+ | mitochondria | 1.14.99.38 | CH25H | 9852097 Closed in the default model.
MAR03259: RE2814M | 26-hydroxycholesterol + NAD+ => H+ + NADH + 7alpha-hydroxycholest-4-en-3-one | mitochondria | 3.5.1.14 | - | - Closed in the default model.
MAR01785 | cholesterol + H+ + NADPH + O2 => 26-hydroxycholesterol + H2O + NADP+ | endoplasmic reticulum | 1.14.99.38 | CH25H | 9852097 Closed in the default model.
MAR01787 | 26-hydroxycholesterol + NAD+ => 7alpha-hydroxycholest-4-en-3-one + H+ + NADH | endoplasmic reticulum | - | - | - Closed in the default model.
MAR01574: Oxysterol 7Alpha-Hydroxylase | 26-hydroxycholesterol + H+ + NADPH + O2 => H2O + NADP+ + cholest-5-ene-3beta,7alpha,27-triol | endoplasmic reticulum | - | CYP7B1 | - Closed in the default model.
MAR01786 | cholesterol + H+ + NADPH + O2 => 26-hydroxycholesterol + H2O + NADP+ | cytosol | 1.14.99.38 | CH25H | 9852097
MAR01797 | 26-hydroxycholesterol + H+ + NADPH + O2 => cholest-5-ene-3beta,7alpha,27-triol + H2O + NADP+ | cytosol | 1.14.13.- | CYP2E1 or CYP27A1 | 11181760, 11067870, 11454857 Closed in the default model.
MAR01802 | 5beta-cholestan-3alpha,7alpha,12alpha-triol + H+ + NADPH + O2 => 5beta-cholestane-3alpha,7alpha,12alpha,27-tetraol + H2O + NADP+ | mitochondria | 1.14.13.- | CYP2E1 or CYP27A1 | 9660774, 9660774, 9210654 Closed in the default model.
MAR01810 | 5beta-cholestan-3alpha,7alpha,12alpha-triol + H+ + NADPH + O2 => 5beta-cholestane-3alpha,7alpha,12alpha,25-tetrol + H2O + NADP+ | endoplasmic reticulum | 1.14.13.67 | CYP3A4 | 11454857, 9931427, 10706592 Closed in the default model.
MAR01811 | 5beta-cholestane-3alpha,7alpha,12alpha,25-tetrol + H+ + NADPH + O2 => 5beta-cholestane-3alpha,7alpha,12alpha,24s,25-pentol + H2O + NADP+ | endoplasmic reticulum | 1.14.13.15 | CYP27A1 | 11454857 Closed in the default model.
MAR01813 | 3alpha,7alpha,12alpha,25-tetrahydroxy-5beta-cholestane-24-one + H+ + NADPH => 5beta-cholestane-3alpha,7alpha,12alpha,24s,25-pentol + NADP+ | endoplasmic reticulum | 1.1.1.- | HSD17B14 or HSD3B7 or DHRS2 or HTATIP2 or RDH10 or MDH1B or RDH12 or CBR4 or CTBP1 or RDH13 or BDH2 or HSD11B1L or SDR9C7 or SDR16C5 or HSD11B2 or SDR42E2 or SDR42E1 or WWOX or AKR1C1 or ADH5 or AKR1B10 or HSD17B11 or AKR1C4 or HSD17B8 or AKR1B15 or RDH14 | 9931427, 10706592 Closed in the default model.
MAR01831 | cholate + H2O + NADP+ => 3alpha,12alpha-dihydroxy-5beta-cholanate + H+ + NADPH + O2 | endoplasmic reticulum | 1.14.13.17 | CYP7A1 | 12393855, 11344576
MAR01833 | 3alpha,12alpha-dihydroxy-5beta-cholanate + ATP + CoA <=> AMP + deoxycholoyl-CoA + PPi | endoplasmic reticulum | 6.2.1.7 | SLC27A5 or SLC27A2 | 6639941
MAR12188: UDP-Glucuronosyltransferase (UGT) ER (deoxycholic acid) | 3alpha,12alpha-dihydroxy-5beta-cholanate + UDP-glucuronate => UDP + Deoxycholic acid-24glucuronide, CDA-24G | endoplasmic reticulum | 2.4.1.17 | UGT2B7 or UGT2A1 | 23756265, 21995321 Closed in the default model.
MAR12192: UDP-Glucuronosyltransferase (UGT) ER (deoxycholic acid) | 3alpha,12alpha-dihydroxy-5beta-cholanate + UDP-glucuronate => UDP + Deoxycholic acid-3glucuronide, CDA-3G | endoplasmic reticulum | 2.4.1.17 | UGT2B7 or UGT2A1 | 23756265, 21995321 Closed in the default model.
MAR01840 | H+ + lithocholate + NADPH + O2 => 3alpha,12alpha-dihydroxy-5beta-cholanate + H2O + NADP+ | endoplasmic reticulum | 1.14.13.95 | CYP8B1 | 11980911 Closed in the default model.
MAR01842 | AMP + H+ + PPi + taurolithocholate => ATP + lithocholate + taurine | peroxisome | 6.2.1.-, 2.3.1.65 | BAAT | 11980911, 11980911 Closed in the default model.
MAR01846 | glycolithocholate + PAPS => H+ + PAP + sulfoglycolithocholate | cytosol | 2.8.2.14 | SULT2A1 | -
MAR03908 | cysteine + O2 => 3-sulfinoalanine + 2 H+ | cytosol | 1.13.11.20 | CDO1 | 7524679
MAR03910 | 3-sulfinoalanine + 2 H+ => CO2 + hypotaurine | cytosol | 4.1.1.15, 4.1.1.29 | GAD1 or GAD2 or CSAD | 1516767, 6128735, 6956856
MAR08063 | 2 3-sulfinoalanine + 2 H+ + O2 => 2 L-cysteate | cytosol | - | - | - Closed in the default model.
MAR08065 | H+ + L-cysteate => CO2 + taurine | cytosol | 4.1.1.15, 4.1.1.29 | GAD1 or GAD2 or CSAD | -
MAR04679 | cysteamine + O2 => H+ + hypotaurine | cytosol | 1.13.11.19 | ADO | 17153586, 17581819, 3657558
MAR08064 | 2 3-sulfinoalanine + 2 H+ + O2 => 2 L-cysteate | mitochondria | - | - | -
MAR01571: Cytochrome P450, Family 46, Subfamily A, Polypeptide 1 | cholesterol + H+ + NADPH + O2 => H2O + NADP+ + 24-hydroxycholesterol | endoplasmic reticulum | - | CYP46A1 | - Closed in the default model.
MAR01569: Oxysterol 7-Alpha-Hydroxylase | H+ + NADPH + O2 + 24-hydroxycholesterol => H2O + NADP+ + cholest-5-ene-3beta,7alpha,24(S)-triol | endoplasmic reticulum | 1.14.13.15 | CYP39A1 | - Closed in the default model.
MAR02881: Steroid Delta-Isomerase | NAD+ + 20-hydroxycholesterol => H+ + NADH + 7alpha-hydroxycholest-4-en-3-one | mitochondria | 5.3.3.1 | HSD3B1 or HSD3B2 | 10599696, 11067870, 11454857, 1401999 Closed in the default model.
MAR02895: 3Alpha-Hydroxysteroid 3-Dehydrogenase (Si-Specific) | 5beta-cholestane-3alpha,7alpha-diol + 2 NADP+ => 2 H+ + 2 NADPH + 7alpha-hydroxycholest-4-en-3-one | mitochondria | 1.1.1.50 | - | 11454857 Closed in the default model.
MAR10448: Formation of 7-Ketolithocholate | H+ + NADPH + O2 + Chenodeoxycholate => 2 H2O + NADP+ + 7-Ketolithocholate | cytosol | - | - | 11344576, 6631218 Closed in the default model.
MAR10449: Formation of Ursodeoxycholate | H+ + NADPH + 7-Ketolithocholate => NADP+ + ursodeoxycholate | cytosol | - | - | 11344576, 6631218
MAR10450: Formation of Ursodeoxycholyl Coa | ATP + CoA + ursodeoxycholate => AMP + PPi + Ursodeoxycholyl Coenzyme A | cytosol | - | - | 11344576, 6631218
MAR12305: Ursodeoxycholic acid sulfotransferase | PAPS + ursodeoxycholate => H+ + PAP + Ursodeoxycholic acid 3-sulfate | cytosol | 2.8.2.14 | SULT2A1 | 16949895, 19131563, 25210150
MAR10128 | ATP + CoA + ursodeoxycholate => AMP + PPi + ursodeoxycholoyl-CoA | cytosol | - | - | - Closed in the default model.
MAR10129 | H2O + ursodeoxycholoyl-CoA => CoA + H+ + ursodeoxycholate | cytosol | - | - | - Closed in the default model.
MAR12146: 3-dehydro-chenodehydroxycholic acid formation | H+ + NADPH + O2 + Chenodeoxycholate => 2 H2O + NADP+ + 3-Dehydrochenodeoxychollyc acid; 7oxo-3alpha-hydroxy-5beta-cholan-24-oic acid | cytosol | 1.14.13.97 | CYP3A4 | 15708356, 17263554 Closed in the default model.
MAR12168: UDP-Glucuronosyltransferase (UGT) (cholic acid) | cholate + UDP-glucuronate => UDP + Cholic acid-24glucuronide, CA-24G | endoplasmic reticulum | 2.4.1.17 | UGT2A1 | 10529008, 8244999, 21995321, 23756265 Closed in the default model.
MAR12174: UDP-Glucuronosyltransferase (UGT) cytosolic (chenodeoxycholic acid) | UDP-glucuronate + Chenodeoxycholate => UDP + Chenodeoxycholic acid-24glucuronide, CDCA-24G | cytosol | 2.4.1.17 | UGT2A3 or UGT2A1 or UGT1A3 | 17058234, 23756265, 25210150 Closed in the default model.
MAR12175: UDP-Glucuronosyltransferase (UGT) (chenodeoxycholic acid) | UDP-glucuronate + Chenodeoxycholate => UDP + Chenodeoxycholic acid-24glucuronide, CDCA-24G | endoplasmic reticulum | 2.4.1.17 | UGT2A3 or UGT2A1 or UGT1A3 | 17058234, 23756265, 25210150 Closed in the default model.
MAR12178: UDP-Glucuronosyltransferase (UGT) cytosolic (chenodeoxycholic acid) | UDP-glucuronate + Chenodeoxycholate => UDP + Chenodeoxycholic acid-3glucuronide, CDCA-3G | cytosol | 2.4.1.17 | UGT2A3 or UGT2B7 or UGT2A1 | 17058234, 23756265, 25210150, 16749861, 10529008 Closed in the default model.
MAR12179: UDP-Glucuronosyltransferase (UGT) ER (chenodeoxycholic acid) | UDP-glucuronate + Chenodeoxycholate => UDP + Chenodeoxycholic acid-3glucuronide, CDCA-3G | endoplasmic reticulum | 2.4.1.17 | UGT2A3 or UGT2B7 or UGT2A1 | 17058234, 23756265, 25210150, 16749861, 10529008 Closed in the default model.
MAR12183: Chenodeoxycholic acid 6alpha-hydroxylase | H+ + NADPH + O2 + Chenodeoxycholate => H2O + NADP+ + Hyocholic acid; gamma-Muricholate | cytosol | 1.14.13.97 | CYP3A4 | 10216279, 17263554 Closed in the default model.
MAR12246: UDP-Glucuronosyltransferase (UGT) cytosolic (hyocholic acid) | UDP-glucuronate + Hyocholic acid; gamma-Muricholate => UDP + Hyocholic acid-24glucuronide, HCA-24G | cytosol | 2.4.1.17 | UGT2A3 or UGT2B7 or UGT2A1 | 10529008, 8244999, 21995321, 23756265 Closed in the default model.
MAR12250: UDP-Glucuronosyltransferase (UGT) cytosolic (hyocholic acid) | UDP-glucuronate + Hyocholic acid; gamma-Muricholate => UDP + Hyocholic acid-6glucuronide, HCA-6G | cytosol | 2.4.1.17 | UGT2B4 or UGT2B7 | 10529008, 8244999, 23756265 Closed in the default model.
MAR12247: UDP-Glucuronosyltransferase (UGT) (hyocholic acid) | UDP-glucuronate + Hyocholic acid; gamma-Muricholate => UDP + Hyocholic acid-24glucuronide, HCA-24G | endoplasmic reticulum | 2.4.1.17 | UGT2A3 or UGT2B7 or UGT2A1 | 10529008, 8244999, 21995321, 23756265 Closed in the default model.
MAR12251: UDP-Glucuronosyltransferase (UGT) ER (hyocholic acid) | UDP-glucuronate + Hyocholic acid; gamma-Muricholate => UDP + Hyocholic acid-6glucuronide, HCA-6G | endoplasmic reticulum | 2.4.1.17 | UGT2B4 or UGT2B7 | 10529008, 8244999, 23756265 Closed in the default model.
MAR12255: UDP-Glucuronosyltransferase (UGT) (hyodeoxycholic acid) | UDP-glucuronate + hyodeoxycholate => H+ + UDP + Hyodeoxycholic acid-24glucuronide, HDCA-24G | endoplasmic reticulum | 2.4.1.17 | UGT2A3 or UGT2A1 or UGT1A3 | 10529008, 8244999, 21995321, 23756265 Closed in the default model.
MAR12259: UDP-Glucuronosyltransferase (UGT) ER (hyodeoxycholic acid) | UDP-glucuronate + hyodeoxycholate => H+ + UDP + Hyodeoxycholic acid-6glucuronide, HDCA-6G | endoplasmic reticulum | 2.4.1.17 | UGT2A3 or UGT2B4 or UGT2B7 or UGT2A1 | 10529008, 8244999, 23756265 Closed in the default model.
MAR12273: UDP-Glucuronosyltransferase (UGT) ER (lithocholic acid) | lithocholate + UDP-glucuronate => UDP + Lithocholic acid-24glucuronide, CDCA-24G | endoplasmic reticulum | 2.4.1.17 | UGT2A3 or UGT2B7 or UGT2A1 or UGT1A3 | 17058234, 23756265, 25210150 Closed in the default model.
MAR12277: UDP-Glucuronosyltransferase (UGT) ER (lithocholic acid) | lithocholate + UDP-glucuronate => UDP + Lithocholic acid-3glucuronide, CDCA-3G | endoplasmic reticulum | 2.4.1.17 | UGT2A3 or UGT2B7 or UGT2A1 | 17058234, 23756265, 25210150, 16749861, 10529008, 21995321 Closed in the default model.
MAR12293: Taurodeoxycholic acid sulfotransferase | PAPS + taurodeoxycholate => H+ + PAP + Taurodeoxycholic acid 3-sulfate | cytosol | 2.8.2.14 | SULT2A1 | 16949895, 19131563, 25210150 Closed in the default model.
MAR10080 | ATP + CoA + alpha-muricholic acid => AMP + PPi + alpha-muricholoyl-CoA | cytosol | - | - | 17404808, 19498215 Closed in the default model.
MAR10092 | H2O + alpha-muricholoyl-CoA => CoA + H+ + alpha-muricholic acid | cytosol | - | - | 12810727, 6884990 Closed in the default model.
MAR10094 | ATP + CoA + beta-muricholic acid => AMP + PPi + beta-muricholoyl-CoA | cytosol | 6.2.1.7 | - | 12810727, 6884990 Closed in the default model.
MAR10095 | H2O + beta-muricholoyl-CoA => CoA + H+ + beta-muricholic acid | cytosol | - | - | 12810727, 6884990 Closed in the default model.
MAR10097 | ATP + CoA + omega-muricholic acid => AMP + PPi + omega-muricholoyl-CoA | cytosol | 6.2.1.7 | - | 12810727, 6884990 Closed in the default model.
MAR10098 | H2O + omega-muricholoyl-CoA => CoA + H+ + omega-muricholic acid | cytosol | - | - | 12810727, 6884990 Closed in the default model.
MAR10105 | ATP + CoA + hyocholic acid => AMP + PPi + hyocholoyl-CoA | cytosol | 6.2.1.7 | - | 12810727, 6884990 Closed in the default model.
MAR10106 | H2O + hyocholoyl-CoA => CoA + H+ + hyocholic acid | cytosol | - | - | 12810727, 6884990 Closed in the default model.
MAR10111 | ATP + CoA + dehydrocholic acid => AMP + PPi + dehydrocholoyl-CoA | cytosol | 6.2.1.7 | - | 12810727, 6884990 Closed in the default model.
MAR10112 | H2O + dehydrocholoyl-CoA => CoA + H+ + dehydrocholic acid | cytosol | - | - | 12810727, 6884990 Closed in the default model.